Reactions with no subsystem in Capnocytophaga canimorsus
Subsystem of 28188.26 (emmamglass/Bacterial_Pathogens_GENRE_Database), a genome-scale metabolic model of Capnocytophaga canimorsus. It holds 118 reactions and 129 genes.
Identifiers like mfz:AOB57_012800 are KEGG genes, often of other species, which seem to stand in for this genome's matching genes.

- 2 GTP ⇌ cdiGMP + 2 PPi + 2 H+ in the cytosol. Pled (EC 2.7.7.65), encoded by mfz:AOB57_012800 or sbx:CA265_01480 or hebr:AEBR_0662 or chit:FW415_19480 or mpy:Mpsy_3013 or alp:LPB137_03155 or paco:AACT_2886.
- Base Q + tRNA guanine ⇌ tRNA queuine + Guanine in the cytosol. tRNA-guanine:queuine tRNA-ribosyltransferase (EC 2.4.2.29), encoded by ccm:Ccan_11890 or psf:PSE_3210.
- 4 Cytochrome c2+ + O2 + 4 H+ ⇌ 4 Cytochrome c3+ + 2 H2O in the cytosol. Cytochrome C Oxidase (EC 1.7.2.1, 1.9.3.1), encoded by ccm:Ccan_00970 or ccm:Ccan_00980 or ccm:Ccan_18880 or ccm:Ccan_18890 or axy:AXYL_00215 or hhy:Halhy_4875 or dex:HWD60_17585.
- Dihydrolipoamide + NAD ⇌ Lipoamide + NADH + H+ in the cytosol. Dihydrolipoamide Dehydrogenase (EC 1.8.1.4), encoded by ccm:Ccan_05180 or ccm:Ccan_08480.
- 3-Methyl-2-oxobutanoate + H+ + Lipoamide → S-(2-Methylpropionyl)-dihydrolipoamide + CO2 in the cytosol. 3-Methyl-2-Oxobutanoate:Lipoamide Oxidoreductase(Decarboxylating And Acceptor-2-Methylpropanoylating) (EC 1.2.4.4), encoded by sfc:Spiaf_2502 or ran:Riean_0386 or vbs:EGM51_15505 or sta:STHERM_c19760.
- 2-Oxo-3-methylvalerate + H+ + Lipoamide ⇌ S-(2-Methylbutanoyl)-dihydrolipoamide + CO2 in the cytosol. 2-oxoisovalerate dehydrogenase, putative / 3-methyl-2-oxobutanoate dehydrogenase, putative / branched-chain alpha-keto acid dehydrogenase E1 alpha subunit, putative (EC 1.2.4.4), encoded by sfc:Spiaf_2502 or ran:Riean_0386 or vbs:EGM51_15505 or sta:STHERM_c19760.
- 4MOP + Lipoamide ⇌ S-(3-Methylbutanoyl)-dihydrolipoamide-E + CO2 in the cytosol. 4-Methyl-2-Oxopentanoate:[Dihydrolipoyllysine-Residue (2-Methylpropanoyl)Transferase] Lipoyllysine 2-Oxidoreductase (Decarboxylating, Acceptor-2-Methylpropanoylating) (EC 1.2.4.4), encoded by sfc:Spiaf_2502 or ran:Riean_0386 or vbs:EGM51_15505 or sta:STHERM_c19760.
- Pyruvate + H+ + Lipoamide → CO2 + S-Acetyldihydrolipoamide in the cytosol. PYRUVATEDECARB-RXN (EC 1.2.4.1), encoded by ccm:Ccan_09200 or ccm:Ccan_06140.
- tRNA uridine + C15812 + ATP ⇌ tRNA containing s2U + C15811 + PPi + AMP in the cytosol. [enzyme]-S-sulfanylcysteine:tRNA-uridine sulfurtransferase(ATP-hydrolysing) (EC 2.8.1.4), encoded by ccm:Ccan_10950.
- Glycine + 5-Formyltetrahydrofolate + AH2 + tRNA containing s2U ⇌ tRNA containing cnm5s2U + H2O + Tetrahydrofolate + A in the cytosol. tRNA uridine 5-carboxymethylaminomethyl modification, encoded by gen:GM3709_1303 or capq:CGC52_10085 or mgb:VO56_02875 or rag:B739_2009 or caph:CGC49_04040 or acel:acsn021_45230.
- Butyryl-CoA + A ⇌ Crotonyl-CoA + AH2 in the cytosol. Butanoyl Coa Acceptor 2 3 Oxidoreductase (EC 1.3.8.1), encoded by gaa:HX109_08920 or fnu:FN1424.
- tRNA containing cnm5s2U + H2O + O2 ⇌ Glyoxalate + tRNA containing 5-aminomethyl-2-thiouridine + H2O2 in the cytosol. tRNA containing 5-carboxymethylaminomethyl-2-thiouridine:oxygenoxidoreductase (EC 1.5.3.-), encoded by alig:NCTC10568_00438.
- tRNA containing 5-aminomethyl-2-thiouridine + S-Adenosyl-L-methionine ⇌ tRNA containing 5-methylaminomethyl-2-thiouridylate + S-Adenosyl-homocysteine + H+ in the cytosol. S-adenosyl-L-methionine:tRNA 5-methylaminomethyl-2-thiouridinemethyltransferase (EC 2.1.1.61), encoded by alig:NCTC10568_00438.
- S-Adenosyl-L-methionine + rRNA ⇌ rRNA containing N2-methylguanine + S-Adenosyl-homocysteine in the cytosol. S-adenosyl-L-methionine:rRNA (guanine-N2-)-methyltransferase (EC 2.1.1.171, 2.1.1.172, 2.1.1.173), encoded by ccm:Ccan_03200 or mpsy:CEK71_07660 or ldx:LH506_06015 or dpd:Deipe_0219 or bdc:DOE51_04470 or pdag:4362423_00160.
- S-Adenosyl-L-methionine + tRNA guanine ⇌ tRNA containing N1-methylguanine + S-Adenosyl-homocysteine + H+ in the cytosol. S-Adenosyl-L-methionine:tRNA (guanine-N1-)-methyltransferase, encoded by ccm:Ccan_06850 or hlc:CHINAEXTREME08845.
- S-Adenosyl-homocysteine + H+ → S-Adenosyl-L-methionine + GSH in the cytosol. rxn44141_c, no gene assigned.
- 2 S + S-Adenosyl-L-methionine + Octanoyl-ACP ⇌ L-Methionine + H+ + 5'-Deoxyadenosine + Lipoyl-ACP in the cytosol. Octanoyl [Acp] Sulfur Sulfurtransferase, encoded by ccm:Ccan_13840.
- S-Adenosyl-L-methionine + 2 S + Protein N6-(octanoyl)lysine ⇌ L-Methionine + H+ + 5'-Deoxyadenosine + Protein N6-(lipoyl)lysine in the cytosol. Protein N6 Octanoyl Lysine Sulfur Sulfurtransferase, encoded by ccm:Ccan_13840.
- 0.4928 L-Glutamate + 0.7723 Glycine + 0.5051 L-Alanine + 0.6114 L-Lysine + 0.2801 L-Aspartate + 0.3653 L-Arginine + 0.4928 L-Glutamine + 0.4091 L-Serine + 0.2145 L-Methionine + 0.1028 L-Tryptophan + 0.3329 L-Phenylalanine + 0.2097 L-Tyrosine + 0.1073 L-Cysteine + 0.6555 L-Leucine + 0.1546 L-Histidine + 0.3041 L-Proline + 0.2801 L-Asparagine + 0.5807 L-Valine + 0.3526 L-Threonine + 0.5107 L-Isoleucine ⇌ Protein in the cytosol. Protein synthesis (B. subtilis), no gene assigned.
- Protein + L-Leucyl-tRNA ⇌ L-Leucyl-protein + tRNA in the cytosol. L-Leucyl-tRNA:protein leucyltransferase (EC 2.3.2.6), encoded by ccm:Ccan_06430.
- Protein ⇌ L-Glutamyl-tRNA-Glu in the cytosol. rxn05787, no gene assigned.
- ATP + L-Glutamate ⇌ PPi + AMP + L-Glutamyl-tRNA-Glu in the cytosol. Glutamyl-tRNA synthetase, mitochondrial, no gene assigned.
- 33 ATP + 26 L-Glutamate + 12 tRNA-Glu ⇌ 22 PPi + 43 AMP + 39 H+ + 6 L-Glutamyl-tRNA-Glu in the cytosol. L Glutamate Trna Glu Ligase Amp Forming, no gene assigned.
- N6,N6,N6-Trimethyl-L-lysine + Protein ⇌ Protein N6,N6,N6-trimethyl-L-lysine + H2O in the cytosol. Ubiquitin Thiolesterase Otubain-Like Protein (EC 3.4.-.-), no gene assigned.
- 0.5 L-Alanine + 0.25 L-Arginine + 0.5 L-Asparagine + 0.5 L-Aspartate + 0.05 L-Cysteine + 0.25 L-Glutamine + 0.5 L-Glutamate + 0.5 Glycine + 0.05 L-Histidine + 0.5 L-Isoleucine + 0.5 L-Leucine + 0.5 L-Lysine + 0.25 L-Methionine + 0.5 L-Phenylalanine + 0.25 L-Proline + 0.5 L-Serine + 0.5 L-Threonine + 0.05 L-Tryptophan + 0.25 L-Tyrosine + 0.5 L-Valine + H2O + 20 ATP → Protein biosynthesis + 20 ADP + 20 Phosphate in the cytosol. Protein biosynthesis, no gene assigned.
- 0.4 Protein biosynthesis + 0.15 RNA transcription + 0.05 DNA replication + 0.05 Lipid + 0.2 Cofactor Pool + 20 H2O + 20 ATP → Biomass + 20 ADP + 20 Phosphate in the cytosol. Biomass Reaction, no gene assigned.
- 2 S-Adenosyl-L-methionine + L-Cysteine + Dethiobiotin → L-Alanine + 2 L-Methionine + BIOT + 2 Deoxyadenosine in the cytosol. biotin-synthase--ala-L-producing, no gene assigned.
- N-Acetylmuramoyl-Ala + H2O ⇌ N-Acetyl-D-muramoate + L-Alanine in the cytosol. N-Acetylmuramoyl-Ala amidohydrolase (EC 3.5.1.28), encoded by cth:Cthe_0605 or acl:ACL_0268 or thet:F1847_00260 or marm:YQ22_15780 or strs:SSAL8618_05020 or ccm:Ccan_16760 or vvu:VV1_1291 or sbx:CA265_17880 or afla:FHG64_01435.
- 0.005 Na+ + 0.005 Ca2+ + 0.005 K+ + 0.005 BIOT + 0.005 PAN + 0.005 Pyridoxol + 0.005 Folate + 0.005 Nicotinamide + 0.005 ABEE + 0.005 Riboflavin + 0.005 Thiamin + 0.005 Co2+ + 0.005 Mn2+ + 0.005 Mg + 0.005 Fe2+ + 0.005 Cl- + 0.005 Acetyl-CoA + 0.0005 CoA + 0.0005 FAD + 0.005 NAD + 0.005 NADH + 0.005 NADP + 0.005 NADPH + 0.005 ATP + 0.005 ADP + 0.5 Phosphate + 0.005 PPi + 0.005 GTP + 0.005 GDP → Cofactor Pool in the cytosol. Cofactor Pool, no gene assigned.
- H2S2O3 + O-Acetyl-L-serine + trdrd ⇌ Acetate + H+ + Sulfite + L-Cysteine + trdox in the cytosol. O3-Acetyl-L-serine acetate-lyase (adding hydrogen sulfide) (EC 2.5.1.47, 2.5.1.49), encoded by pfla:Pflav_073950 or ccm:Ccan_19550.
- 3 H2O + NADP + H2S ⇌ NADPH + 5 H+ + Sulfite in the cytosol. Hydrogen Sulfide Nadp Oxidoreductase, encoded by mtun:MTUNDRAET4_0241.2 or ccm:Ccan_20030 or rpc:RPC_0660.
- [tRNA(Ile2)]-cytidine34 + L-Lysine + ATP ⇌ [tRNA(Ile2)]-lysidine34 + H2O + PPi + AMP in the cytosol. L-lysine:[tRNA(Ile2)]-cytidine34 ligase (AMP-forming) (EC 6.3.4.19), encoded by ccm:Ccan_13730 or dez:DKM44_06590.
- 3-Hydroxy-L-1-pyrroline-5-carboxylate + 2 H2O + NAD → (2S,4R)-2-amino-4-hydroxypentanedioate + NADH + ADP in the cytosol. L-1-Pyrroline-3-hydroxy-5-carboxylate:NAD+ oxidoreductase (EC 1.5.1.12), encoded by lbo:LBWT_7910 or ccyn:CGC48_08160.
- 2 H2O + NADP + 3-Hydroxy-L-1-pyrroline-5-carboxylate → NADPH + ADP + (2S,4R)-2-amino-4-hydroxypentanedioate in the cytosol. L-1-Pyrroline-3-hydroxy-5-carboxylate:NADP+ oxidoreductase (EC 1.5.1.12), encoded by lbo:LBWT_7910 or ccyn:CGC48_08160.
- ATP + N-Acetyl-beta-D-glucosamine ⇌ 2-acetamido-2-deoxy-1-O-phosphonato-alpha-D-glucopyranose + ADP + H+ in the cytosol. ATP:N-acetyl-D-glucosamine 1-phosphotransferase (EC 2.7.1.162), encoded by metg:HT051_00430.
- N-Acetyl-D-hexosamine + ATP ⇌ 2-acetamido-2-deoxy-1-O-phosphonato-alpha-D-glucopyranose + ADP + H+ in the cytosol. ATP:N-acetyl-D-hexosamine 1-phosphotransferase (EC 2.7.1.162), encoded by ahe:Arch_0012.
- NAD + 4-(Phosphonooxy)-threonine → NADH + CO2 + 3-Amino-2-oxopropyl phosphate in the cytosol. 4-(phosphonooxy)threonine:NAD oxidoreductase (EC 1.1.1.262), encoded by ccyn:CGC48_04555 or rhj:HZY79_12550.
- Monocarboxylic acid amide + H2O ⇌ Carboxylic acid + NH3 in the cytosol. Monocarboxylic acid amide amidohydrolase (EC 3.5.1.4), encoded by lagg:B0E33_10030.
- Purine + Ribose 1-phosphate → Nebularine + Phosphate in the cytosol. Purine-Nucleoside:Phosphate Ribosyltransferase (EC 2.4.2.1), encoded by ccm:Ccan_20750.
- DNA 5'-phosphate + NAD ⇌ DNA + AMP + Nicotinamide ribonucleotide in the cytosol. (Deoxyribonucleotide)n:5'-phospho-(deoxyribonucleotide)m ligase (AMP-forming, NMN-forming) (EC 6.5.1.2), encoded by rum:CK1_05510 or ccm:Ccan_16270 or now:GBF35_38640 or rmc:RMONA_03735.
- DNA 5'-phosphate + ATP ⇌ PPi + AMP + DNA in the cytosol. (Deoxyribonucleotide)n:5'-phospho-(deoxyribonucleotide)m ligase (AMP-forming) (EC 6.5.1.1), encoded by now:GBF35_38640 or ppsy:AOC04_12150.
- Acyl-[acyl-carrier protein] + 1-Acyl-sn-glycerol 3-phosphate ⇌ 1,2-diacyl-sn-glycerol 3-phosphate + ACP in the cytosol. acyl-ACP:1-acyl-sn-glycerol-3-phosphate 2-O-acyltransferase (EC 2.3.1.51), encoded by tex:Teth514_1976 or ccm:Ccan_15360 or ccm:Ccan_20240 or chz:CHSO_0800.
- H2O ⇌ 1,2-diacyl-sn-glycerol 3-phosphate in the cytosol. glycoprotein-phosphatidylinositol phosphatidohydrolase (EC 3.1.4.50), no gene assigned.
- 18 H+ + 15 Butyryl-ACP + 4 Malonyl-acyl-carrierprotein- ⇌ 4 CO2 + 4 3-Oxohexanoyl-[acp] + 15 ACP in the cytosol. Butyryl [Acyl Carrier Protein] Malonyl [Acyl Carrier Protein] C Acyltransferase Decarboxylating, no gene assigned.
- Glycerol-3-phosphate + Myristoyl-ACP ⇌ ACP + 1-tetradecanoyl-sn-glycerol 3-phosphate in the cytosol. glycerol-3-phosphate acyltransferase (C14:0) (EC 2.3.1.15), no gene assigned.
- ocdca + ATP + ACP ⇌ PPi + AMP in the cytosol. rxn45209_c, no gene assigned.
- 1-tetradecanoyl-sn-glycerol 3-phosphate + H+ + Myristoyl-ACP ⇌ 1,2-ditetradecanoyl-sn-glycerol 3-phosphate + ACP in the cytosol. 1-tetradecanoyl-sn-glycerol 3-phosphate O-acyltransferase (n-C14:0) (EC 2.3.1.51), no gene assigned.
- CDP-1,2-ditetradecanoylglycerol + H2O ⇌ 1,2-ditetradecanoyl-sn-glycerol 3-phosphate + CMP + H+ in the cytosol. CDP-Diacylglycerol pyrophostatase (n-C14:0) (EC 3.6.1.26), no gene assigned.
- ATP + 1,2-Diacyl-sn-glycerol ditetradecanoyl ⇌ ADP + 1,2-ditetradecanoyl-sn-glycerol 3-phosphate in the cytosol. diacylglycerol kinase (n-C14:0) (EC 2.7.1.107), no gene assigned.
- 1-tetradecanoyl-sn-glycerol 3-phosphate + H2O ⇌ Myristic acid + H+ + Glycerol-3-phosphate in the cytosol. Lysophospholipase L1 (2-acylglycerophosphotidate, n-C14:0) (periplasm) (EC 3.1.1.5), no gene assigned.
- Glycerol-3-phosphate + CDP-1,2-dihexadecanoylglycerol ⇌ Phosphatidylglycerophosphate dihexadecanoyl + CMP in the cytosol. Phosphatidylglycerol synthase (n-C16:0) (EC 2.7.8.5), no gene assigned.
- 0.005 Diglucosyl-1,2 dimyristoylglycerol + 0.005 Phosphatidylglycerophosphate ditetradecanoyl + 0.005 Phosphatidylglycerophosphate dihexadecanoyl + 0.005 Phosphatidylglycerol dioctadecanoyl + 0.005 Diglucosyl-1,2 dipalmitoylglycerol + 0.005 Monoglucosyl-1,2 dipalmitoylglycerol + 0.005 Monoglucosyl-1,2 dimyristoylglycerol → Lipid in the cytosol. Lipid composition, no gene assigned.
- Glycerol-3-phosphate + CDP-1,2-ditetradecanoylglycerol ⇌ Phosphatidylglycerophosphate ditetradecanoyl + CMP in the cytosol. Phosphatidylglycerol synthase (n-C14:0) (EC 2.7.8.5), no gene assigned.
- H2O + 0.01 episterol ester, yeast-specific ⇌ 0.655 hexadecenoate + H+ + 0.02 Palmitate + 0.03 ocdca + 0.015 Myristic acid + 0.01 Episterol + 0.01 hexacosanoate + 0.27 octadecenoate in the cytosol. episterol ester hydrolase, yeast-specific, no gene assigned.
- 2-Acyl-sn-glycero-3-phosphoglycerol octadecanoyl + ATP + ocdca ⇌ Phosphatidylglycerol dioctadecanoyl + PPi + AMP + H+ in the cytosol. 2-acyl-glycerophospho-glycerol acyltransferase (n-C18:0) (EC 2.3.1.40), no gene assigned.
- H2O + 2-Acyl-sn-glycero-3-phosphoglycerol octadecanoyl ⇌ H+ + ocdca + Glycerophosphoglycerol in the cytosol. Lysophospholipase L2 (2-acylglycerophosphoglycerol, n-C18:0) (EC 3.1.1.5), no gene assigned.
- 13 NADPH + Acetyl-CoA + 19 H+ + 7 Malonyl-CoA ⇌ 6 H2O + 13 NADP + 8 CoA + 7 CO2 + hexadecenoate in the cytosol. b-ketoacyl synthetase (n-C16:1), no gene assigned.
- 15 NADPH + Acetyl-CoA + 22 H+ + 8 Malonyl-CoA ⇌ octadecenoate + 7 H2O + 15 NADP + 9 CoA + 8 CO2 in the cytosol. b-ketoacyl synthetase (n-C18:1), no gene assigned.
- Adenylylselenate + ATP ⇌ 3'-Phosphoadenylylselenate + ADP + H+ in the cytosol. ATP:adenylylsulfate 3'-phosphotransferase (EC 2.7.1.25), encoded by ctyk:CTK_C12920 or brc:BCCGELA001_32535 or gba:J421_6045 or bic:LMTR13_03575 or fer:FNB15_04195.
- 9 ATP + 2 Mevalonic acid → 9 5-phosphomevalonate + 9 ADP + 11 H+ in the cytosol. Atp R Mevalonate 5 Phosphotransferase, encoded by ccm:Ccan_15760.
- dTDPglucose ⇌ dTDP-galactose in the cytosol. dTDPglucose 4-epimerase (EC 5.1.3.2), encoded by raq:Rahaq2_0606 or psyt:DSAG12_03965 or pir:VN12_00025 or ccm:Ccan_01470.
- Protein serine + Dolichyl phosphate D-mannose ⇌ O-D-Mannosylprotein + H+ + Dolichyl phosphate in the cytosol. Dolichyl-phosphate-D-mannose:protein O-D-mannosyltransferase (EC 2.4.1.109), encoded by sta:STHERM_c17650.
- UDP-glucose ⇌ UDP + Cellulose in the cytosol. Cellulose Synthase (Udp-Forming) (EC 2.4.1.12), encoded by vam:C4F17_04940 or def:CNY67_05635.
- 2 Cellulose + H2O ⇌ CELB in the cytosol. R06200 (EC 3.2.1.4, 3.2.1.91), encoded by mhyd:GTQ55_05560 or gaa:HX109_09745.
- tRNA(Sec) + ATP + L-Serine ⇌ L-Seryl-tRNA(Sec) + 2 ADP + PPi + AMP in the cytosol. L-serine:tRNASec ligase (AMP-forming) (EC 6.1.1.11), encoded by ccm:Ccan_10940.
- 37 1-4-Dihydroxy-2-naphthoate + 14 Farnesylfarnesylgeraniol ⇌ 47 2dmmq7 + 27 CO2 + 14 PPi + 135 H+ in the cytosol. R05617_c, encoded by ccm:Ccan_05670.
- cis-2-Chlorodienelactone + H2O → 2-Chloromaleylacetate + ADP in the cytosol. R05511_c (EC 3.1.1.45), encoded by thc:TCCBUS3UF1_17280.
- Cyanoglycoside + H2O ⇌ Cyanohydrin + D-Glucose in the cytosol. Cyanoglycoside glucohydrolase (EC 3.2.1.21), encoded by ccyn:CGC48_06530 or bfs:BF9343_2818.
- D-Glucose + Galactose → LACT + H2O in the cytosol. B-Galactosidase (EC 3.2.1.108, 3.2.1.23), encoded by alus:STSP2_02529 or ccm:Ccan_17480 or ccm:Ccan_01530 or orh:Ornrh_0591 or btho:Btheta7330_05009 or phs:C2L64_43110 or ccm:Ccan_15520.
- H2O + NAD + UDP-glucose → UDPglucuronate + NADH + 4 H+ in the cytosol. Udp Glucose Nad 6 Oxidoreductase, encoded by ccm:Ccan_23180.
- ADPglucose ⇌ ADP + Amylose in the cytosol. Starch Synthase (EC 2.4.1.21), encoded by ccm:Ccan_06560.
- 2 Amylose ⇌ Starch in the cytosol. 1,4-alpha-glucan branching enzyme / starch branching enzyme class II (SBE2-1) (EC 2.4.1.18), encoded by ccyn:CGC48_05825.
- Starch + H2O ⇌ Maltose in the cytosol. [matodextrin has been excluded, C unbalanced]beta-amylase (BMY1) / 1,4-alpha-D-glucan maltohydrolase (EC 3.2.1.2), encoded by ccm:Ccan_04070.
- Starch ⇌ Dextrin in the cytosol. Alpha-Amylase, Amy3, Putative / 1,4-Alpha-D-Glucan Glucanohydrolase, Putative (EC 3.2.1.1), encoded by ccm:Ccan_04070.
- H2O + Adenosine 3-5-bisphosphate → Phosphate + AMP in the cytosol. 3'(2'),5'-BISPHOSPHATE-NUCLEOTIDASE-RXN (EC 3.1.3.7), encoded by kst:KSMBR1_2007 or ccm:Ccan_11080 or dat:HRM2_10850.
- L-Serine + Selenohomocysteine ⇌ H2O + Selenocystathionine in the cytosol. L-Serine hydro-lyase (adding homocysteine) (EC 4.2.1.22), encoded by ccm:Ccan_10000.
- Selenocystathionine + H2O ⇌ NH3 + 2-Oxobutyrate + Selenocysteine in the cytosol. Selenocystathionine Lysteine-lyase (deaminating) (EC 4.4.1.1), no gene assigned.
- 2-Oxobutyrate + 2-Hydroxyethyl-ThPP ⇌ TPP + 2-Aceto-2-hydroxybutanoate in the cytosol. (S)-2-Aceto-2-hydroxybutanoate pyruvate-lyase (carboxylating) (EC 2.2.1.6), encoded by ccm:Ccan_06020 or rub:GBA63_11955 or ccm:Ccan_06010.
- 2-Hydroxyethyl-ThPP + Pyruvate ⇌ TPP + (2S)-2-hydroxy-2-methyl-3-oxobutanoate in the cytosol. (S)-2-Acetolactate pyruvate-lyase (carboxylating) (EC 2.2.1.6), encoded by ccm:Ccan_06020 or rub:GBA63_11955 or ccm:Ccan_06010.
- Pyruvate + 2-Hydroxyethyl-ThPP ⇌ TPP + ALCTT in the cytosol. 2-Acetolactate pyruvate-lyase (carboxylating) (EC 2.2.1.6), encoded by ccm:Ccan_06020 or rub:GBA63_11955 or ccm:Ccan_06010.
- N-Acyl-L-homoserine lactone + H2O ⇌ N-Acyl-L-homoserine + H+ in the cytosol. N-acyl-L-homoserine-lactone lactonohydrolase (EC 3.1.1.81), encoded by sula:BFU36_12480.
- Protein asparagine + Oligosaccharide-PP-Dol ⇌ Glycoprotein with the oligosaccharide chain attached by N-glycosyl linkage to protein L-asparagine + Dolichyl diphosphate in the cytosol. Dolichyl-Diphosphooligosaccharide:Protein-L-Asparagine Oligopolysaccharidotransferase (EC 2.4.1.119, 2.4.99.18), encoded by nfn:NFRAN_1376 or nga:Ngar_c06000.
- Methanol + H2O2 → Formaldehyde + 2 H2O in the cytosol. Methanol Hydrogen Peroxide Oxidoreductase (EC 1.11.1.21, 1.11.1.6, 1.11.1.7), encoded by ccm:Ccan_13250.
- Citrate ⇌ Isocitrate in the cytosol. Aconitate Hydratase, Glyoxysome (EC 4.2.1.3), encoded by ccm:Ccan_19190 or hyf:DTO96_101282.
- (2Z,6Z,10Z,14Z,18Z,22Z,26Z,30Z,34E,38E)-3,7,11,15,19,23,27,31,35,39,43-undecamethyltetratetraconta-2,6,10,14,18,22,26,30,34,38,42-undecaen-1-yl phosphate + UDP-glucose ⇌ alpha-D-Glucopyranosyl-diphospho-ditrans,octacis-undecaprenol + UMP in the cytosol. UDP-glucose:ditrans,octacis-undecaprenyl-phosphate glucose phosphotransferase (EC 2.7.8.31), encoded by hni:W911_04430.
- 30 UDP-N-acetyl-D-galactosamine + H2O + 30 UDP-glucose ⇌ tcam + 30 UDP + 30 H+ + 30 UMP in the cytosol. TECA4S, no gene assigned.
- 30 H2O + 30 UDP-glucose + 30 UDP-N-acetyl-D-galactosamine ⇌ tcam + 30 UDP + 60 H+ + 30 UMP in the cytosol. Minor Teichoic Acid Synthesis (N=30), no gene assigned.
- 4--cytidine5-diphospho-2-C-methyl-D-erythritol + PPi → 2-C-methyl-D-erythritol4-phosphate + ADP + CTP in the cytosol. CTP: 2-C-Methyl-D-erythritol 4-phosphate cytidylyltransferase (EC 2.7.7.60), encoded by serj:SGUI_2611.
- tRNA precursor + ATP + 2 CTP ⇌ tRNA with a 3' CCA end + 3 PPi in the cytosol. CTP,CTP,ATP:tRNA cytidylyl,cytidylyl,adenylyltransferase (EC 2.7.7.72), encoded by gfo:GFO_2283.
- tRNA with a 3' CC + ATP ⇌ PPi + H+ + tRNA with a 3' CCA end in the cytosol. ATP:tRNA adenylyltransferase (EC 2.7.7.72), encoded by gfo:GFO_2283.
- CTP + tRNA precursor ⇌ tRNA with a 3' cytidine + PPi in the cytosol. CTP:tRNA cytidylyltransferase (EC 2.7.7.72), encoded by gfo:GFO_2283.
- CTP + tRNA with a 3' cytidine ⇌ tRNA with a 3' CC + PPi + H+ in the cytosol. CTP:tRNA cytidylyltransferase (EC 2.7.7.72), encoded by gfo:GFO_2283.
- 0.5 CTP + 0.5 UTP + 2 ATP + 0.5 GTP + H2O → RNA transcription + 2 ADP + 2 Phosphate + PPi in the cytosol. RNA transcription, no gene assigned.
- D-Mannose1-phosphate + ALPHA-D-GLUCOSE → (Glc)1 (Man)1 + Phosphate in the cytosol. 4-O-beta-D-mannopyranosyl-D-glucopyranose:phosphate alpha-D-mannosyltransferase (EC 2.4.1.281), encoded by mgot:MgSA37_03677.
- L-Inositol + CDP-1,2-dihexadecanoylglycerol ⇌ 1-Phosphatidyl-myo-inositol + CMP + H+ in the cytosol. CDP diacylglycerol inositon 3-phosphatidyltransferase, no gene assigned.
- H2O + 1-Phosphatidyl-myo-inositol ⇌ 1,2-Diacyl-sn-glycerol dihexadecanoyl + H+ + Inositol 1-phosphate in the cytosol. phospholipase C, no gene assigned.
- UDP-glucose + 1,2-Diacyl-sn-glycerol dihexadecanoyl ⇌ UDP + Monoglucosyl-1,2 dipalmitoylglycerol in the cytosol. palmitoyl-UDP-glucosyltransferase (monoglucosyl), no gene assigned.
- Monoglucosyl-1,2 dipalmitoylglycerol + UDP-glucose ⇌ Diglucosyl-1,2 dipalmitoylglycerol + UDP in the cytosol. palmitoyl-UDP-glucosyltransferase (diglucosyl), no gene assigned.
- 5-10-Methylenetetrahydrofolate + FADH2 ⇌ FAD + 5-Methyltetrahydrofolate in the cytosol. Methylenetetrahydrofolate Reductase 1 (Mthfr1) (EC 1.5.1.20, 1.7.99.5), no gene assigned.
- episterol ester, yeast-specific ⇌ H2O + imidazole acetol-phosphate in the cytosol. Imidazoleglycerol-phosphate dehydratase, no gene assigned.
- L-Tryptophan + 4-methylthio 2-oxobutyrate → L-Methionine + p-hydroxyphenylpyruvate in the cytosol. Aminotransferase, no gene assigned.
- NAD ⇌ N1-(beta-D-ribosyl)adenosine 5'(P1),5''(P2)-cyclic diphosphate + Nicotinamide in the cytosol. rxn47591_c, no gene assigned.
- H2O + N1-(beta-D-ribosyl)adenosine 5'(P1),5''(P2)-cyclic diphosphate ⇌ Phosphoribosyl-AMP + 3 H+ in the cytosol. rxn47816_c, no gene assigned.
- L-Glutamine + Chorismate → Pyruvate + L-Glutamate + H+ + ABEE in the cytosol. para-aminobenzoate synthetase component II, no gene assigned.
- Glutamine + Chorismate ⇌ L-Glutamate + ADC in the cytosol. Aminodeoxychorismate Synthase (EC 6.3.5.8), no gene assigned.
- 1,2-Diacyl-sn-glycerol ditetradecanoyl + UDP-glucose ⇌ Monoglucosyl-1,2 dimyristoylglycerol + UDP in the cytosol. myristoyl-UDP-glucosyltransferase (monoglucosyl), no gene assigned.
- UDP-glucose + Monoglucosyl-1,2 dimyristoylglycerol ⇌ UDP + Diglucosyl-1,2 dimyristoylglycerol in the cytosol. myristoyl-UDP-glucosyltransferase (diglucosyl), no gene assigned.
- Selenide ⇌ Selenomethionine in the cytosol. RXN-11041, no gene assigned.
- H2O + ATP + Selenomethionine ⇌ Se-Adenosylselenomethionine + Phosphate + PPi + H+ in the cytosol. Atp:L-Selenomethione S-Adenosyltransferase (EC 2.5.1.6), encoded by ccm:Ccan_20490.
- dATP + 0.5 dCTP + TTP + 0.5 dGTP + 4 ATP + H2O → DNA replication + 4 ADP + 4 Phosphate + PPi in the cytosol. DNA replication, no gene assigned.
- H2O2 → O2 + 2 GSH in the cytosol. rxn43310_c (EC 1.8.3.3), no gene assigned.
- 3 Fumarate + ProtoporphyrinogenIX ⇌ 3 Succinate + Protoporphyrin in the cytosol. protoporphyrinogen oxidase (anaerobic) (EC 1.3.3.4), no gene assigned.
- Protoporphyrin ⇌ Heme in the cytosol. Ferrochelatase, mitochondrial, no gene assigned.
- Dihydromonacolin L → 11 NADPH + S-Adenosyl-L-methionine + Acetyl-CoA + 10 H+ + 8 Malonyl-CoA in the cytosol. acyl-CoA:malonyl-CoA C-acyltransferase (decarboxylating, oxoacyl- (EC 2.3.1.161), no gene assigned.
- Carboxybiotin-carboxyl-carrier protein + Acetyl-CoA ⇌ Holo-[carboxylase] + Malonyl-CoA in the cytosol. Acetyl-Coa Carboxylase (Biotin-Dependent) (EC 6.4.1.2), encoded by ccm:Ccan_16620 or ccm:Ccan_08300.
- ATP + H2CO3 + Holo-[carboxylase] ⇌ ADP + Phosphate + H+ + Carboxybiotin-carboxyl-carrier protein in the cytosol. biotin carboxylase (EC 6.3.4.14), encoded by ccm:Ccan_02180.
- Cadaverine ⇌ Lupanine in the cytosol. rxn12071, no gene assigned.
- Glutamine + phosphoribulosylformimino-AICAR-phosphate → H2O + L-Glutamate + H+ + imidazole acetol-phosphate + AICAR in the cytosol. Imidazole Glycerol Phosphate Synthase (EC 2.4.2.-, 4.2.1.19), no gene assigned.

Genes: ccm:Ccan_03200, mpsy:CEK71_07660, ldx:LH506_06015, dpd:Deipe_0219, bdc:DOE51_04470, pdag:4362423_00160, mfz:AOB57_012800, sbx:CA265_01480, hebr:AEBR_0662, chit:FW415_19480, mpy:Mpsy_3013, alp:LPB137_03155, paco:AACT_2886, ccm:Ccan_11890, psf:PSE_3210, ccm:Ccan_00970, ccm:Ccan_00980, ccm:Ccan_18880, ccm:Ccan_18890, axy:AXYL_00215, hhy:Halhy_4875, dex:HWD60_17585, ccm:Ccan_05180, ccm:Ccan_08480, ccm:Ccan_04070, sfc:Spiaf_2502, ran:Riean_0386, vbs:EGM51_15505, sta:STHERM_c19760, ccm:Ccan_10950, ccm:Ccan_16620, ccm:Ccan_08300, pfla:Pflav_073950, ccm:Ccan_19550, ccm:Ccan_13730, dez:DKM44_06590, mhyd:GTQ55_05560, gaa:HX109_09745, lbo:LBWT_7910, ccyn:CGC48_08160, metg:HT051_00430, ccyn:CGC48_04555, rhj:HZY79_12550, lagg:B0E33_10030, ccyn:CGC48_05825, ccm:Ccan_20750, rum:CK1_05510, ccm:Ccan_16270, now:GBF35_38640, rmc:RMONA_03735, cth:Cthe_0605, acl:ACL_0268, thet:F1847_00260, marm:YQ22_15780, strs:SSAL8618_05020, ccm:Ccan_16760, vvu:VV1_1291, sbx:CA265_17880, afla:FHG64_01435, tex:Teth514_1976, ccm:Ccan_15360, ccm:Ccan_20240, chz:CHSO_0800, ctyk:CTK_C12920, brc:BCCGELA001_32535, gba:J421_6045, bic:LMTR13_03575, fer:FNB15_04195, gen:GM3709_1303, capq:CGC52_10085, mgb:VO56_02875, rag:B739_2009, caph:CGC49_04040, acel:acsn021_45230, ccm:Ccan_15760, alus:STSP2_02529, ccm:Ccan_17480, ccm:Ccan_01530, orh:Ornrh_0591, btho:Btheta7330_05009, phs:C2L64_43110, ccm:Ccan_15520, raq:Rahaq2_0606, psyt:DSAG12_03965, pir:VN12_00025, ccm:Ccan_01470, ccm:Ccan_06020, rub:GBA63_11955, ccm:Ccan_06010, ccm:Ccan_06850, hlc:CHINAEXTREME08845, ppsy:AOC04_12150, sta:STHERM_c17650, vam:C4F17_04940, def:CNY67_05635, ccm:Ccan_02180, gaa:HX109_08920, fnu:FN1424, ccm:Ccan_10940, ccm:Ccan_05670, thc:TCCBUS3UF1_17280, ccyn:CGC48_06530, bfs:BF9343_2818, ccm:Ccan_23180, ccm:Ccan_06560, kst:KSMBR1_2007, ccm:Ccan_11080, dat:HRM2_10850, ccm:Ccan_20490, ccm:Ccan_10000, sula:BFU36_12480, nfn:NFRAN_1376, nga:Ngar_c06000, mtun:MTUNDRAET4_0241.2, ccm:Ccan_20030, rpc:RPC_0660, ahe:Arch_0012, gfo:GFO_2283, ccm:Ccan_13250, ccm:Ccan_09200, ccm:Ccan_06140, ccm:Ccan_13840, ccm:Ccan_06430, ccm:Ccan_19190, hyf:DTO96_101282, hni:W911_04430, serj:SGUI_2611, alig:NCTC10568_00438, mgot:MgSA37_03677